L_lactis_fbc (behzadk/ParaGEM): Butanoate metabolism
Organism: an organism or community that the file does not name
6 reactions and 3 genes.
The model file names no subsystems; reactions are grouped by the subsystem or pathway that their identifiers have in BiGG, VMH, KEGG or MetaCyc, so a group may be only a fragment of its pathway.

reaction | equation | compartment | EC | gene rule | PMID
BTDD_RR: R R  butanediol dehydrogenase | NAD+ + R R 2 3 Butanediol <-> H+ + NADH + R Acetoin | cytosol | 1.1.1.4 | AAK04995_1 | -
ACTD: Acetoin dehydrogenase | NAD+ + R Acetoin -> H+ + NADH + Diacetyl | cytosol | 1.1.1.303 | AAK04996_1 | -
ACTDa: Acetoin dehydrogenase | NADP+ + R Acetoin -> H+ + NADPH + Diacetyl | cytosol | - | AAK04996_1 | -
BUTKr: Butyrate kinase | ATP + Butyrate (n-C4:0) -> ADP + Butanoyl phosphate | cytosol | 2.7.2.7 | - | -
PBUTT: Phosphate butyryltransferase | Butanoyl-CoA + Phosphate <-> CoA + Butanoyl phosphate | cytosol | 2.3.1.19 | AAK05757_1 | -
HCO3E: HCO3 equilibration reaction | CO2 + H2O <-> H+ + Bicarbonate | cytosol | 4.2.1.1 | none (spontaneous) | -

Genes: AAK04996_1, AAK04995_1, AAK05757_1